output_orthofinder_from_LF82 (PaulineGHG/aucomana): ethanolamine utilization
Organism: an organism or community that the file does not name
4 reactions and 6 genes.

- ATP + acetate ⇌ ADP + acetyl phosphate in the cytosol. acetate kinase, encoded by (EC042_2537) or (EC042_3407).
- phosphate + acetyl-CoA ⇌ acetyl phosphate + CoA in the cytosol. Phosphate acetyltransferase, encoded by EC042_2538.
- ethanol + NAD+ ⇌ acetaldehyde + NADH + H+ in the cytosol. alcohol dehydrogenase, propanol-preferring, encoded by EC042_1611.
- ethanolamine → acetaldehyde + ammonium in the cytosol. ethanolamine ammonia-lyase, encoded by (EC042_2649) or (EC042_2648).

Genes: EC042_2537, EC042_3407, EC042_1611, EC042_2649, EC042_2648, EC042_2538